One subsystem of 392828.3 (emmamglass/ProbioticsAndWomensHealth), a genome-scale metabolic model of Actinomadura chibensis: 12 reactions and 38 genes.
The model file names no subsystems; reactions are grouped by the subsystem or pathway that their identifiers have in BiGG, VMH, KEGG or MetaCyc, so a group may be only a fragment of its pathway.
The model names genes by KEGG entries, such as actw:F7P10_31275. These are probably homologs, not this organism's own genes.

1. N-Succinyl-LL-2,6-diaminoheptanedioate amidohydrolase, EC 3.5.1.18
   N-Succinyl-L-2,6-diaminopimelate + H2O <-> LL-2,6-Diaminopimelate + Succinate  (cytosol)
   Genes: actw:F7P10_31275 or mmar:MODMU_5533 or shum:STHU_30120 or amyc:CU254_17075 or sgo:SGO_0459 or nmo:Nmlp_2332 or req:REQ_43400

2. DAPE, EC 5.1.1.7
   LL-2,6-Diaminopimelate <-> meso-2,6-Diaminopimelate  (cytosol)
   Genes: fre:Franean1_1230 or tcu:Tcur_3281

3. DAP-decarboxylase, EC 4.1.1.20
   meso-2,6-Diaminopimelate + H+ -> CO2 + L-Lysine  (cytosol)
   Genes: tcu:Tcur_4867 or actw:F7P10_31785 or kal:KALB_8494 or caer:CSV91_01285 or actw:F7P10_27065

4. N6-(L-1,3-Dicarboxypropyl)-L-Lysine:Nad+ Oxidoreductase (L-Lysine-Forming), EC 1.5.1.7
   Saccharopine + H2O + NAD <-> L-Lysine + NADH + 2-Oxoglutarate + H+  (cytosol)
   Genes: mana:MAMMFC1_02826 or msm:MSMEG_4632

5. N-Succinyl-L-2,6-Diaminoheptanedioate:2-Oxoglutarate Amino-Transferase, EC 2.6.1.17
   N-Succinyl-L-2,6-diaminopimelate + 2-Oxoglutarate <-> N-Succinyl-L-2-amino-6-oxopimelate + L-Glutamate  (cytosol)
   Genes: crd:CRES_0728 or actw:F7P10_36905 or muz:H4N58_09290 or actw:F7P10_40380

6. 2-Aminoadipic Aminotransferase, EC 2.6.1.39
   2-Oxoglutarate + L-2-Aminoadipate <-> 2-Oxoadipate + L-Glutamate  (cytosol)
   Genes: bpro:PMF13cell1_04093 or sti:Sthe_2225 or actw:F7P10_20605 or ctm:Cabther_A1999 or dfg:B0537_08985 or scd:Spica_0930 or dgi:Desgi_0526

7. Succinyl-Coa:2,3,4,5-Tetrahydropyridine-2,6-Dicarboxylate N-Succinyltransferase, EC 2.3.1.117
   tetrahydrodipicolinate + H2O + Succinyl-CoA <-> N-Succinyl-L-2-amino-6-oxopimelate + CoA  (cytosol)
   Genes: slau:SLA_1436 or actw:F7P10_31265

8. Homocitrate Synthase, EC 2.3.3.14, 4.1.3.21
   H2O + Acetyl-CoA + 2-Oxoglutarate -> Homocitrate + CoA + H+  (cytosol)
   Genes: noa:BKM31_02150

9. Udp-N-Acetylmuramoyl-L-Alanyl-D-Glutamate:(L)-Meso-2,6-Diaminoheptanedioate Gamma-Ligase (Adp-Forming), EC 6.3.2.13
   UDP-N-acetylmuramoyl-L-alanyl-D-glutamate + ATP + meso-2,6-Diaminopimelate -> UDP-N-acetylmuramoyl-L-alanyl-D-gamma-glutamyl-meso-2-6-diaminopimelate + ADP + Phosphate + H+  (cytosol)
   Genes: actw:F7P10_37020

10. UDP-N-acetylmuramoyl-L-alanyl-D-glutamyl-meso-2,6-diaminopimeloyl-D-alanyl-D-alanine synthetase, EC 6.3.2.10, 6.3.2.15
   UDP-N-acetylmuramoyl-L-alanyl-D-gamma-glutamyl-meso-2-6-diaminopimelate + ATP + Ala-Ala <-> UDP-N-acetylmuramoyl-L-alanyl-D-glutamyl-6-carboxy-L-lysyl-D-alanyl- D-alanine + ADP + Phosphate + H+  (cytosol)
   Genes: kim:G3T16_04170 or halk:CUU95_12670 or kgy:EHF36_10030 or actw:F7P10_37025 or mmc:Mmcs_4665 or dsf:UWK_01734

11. (S)-2,3,4,5-tetrahydropyridine-2,6-dicarboxylate:NAD(P)+ oxidoreductase, EC 1.3.1.26
   NAD + tetrahydrodipicolinate <-> Dihydrodipicolinate + NADH + H+  (cytosol)
   Genes: actw:F7P10_34960

12. (S)-2,3,4,5-tetrahydropyridine-2,6-dicarboxylate:NAD(P)+ oxidoreductase, EC 1.3.1.26
   NADP + tetrahydrodipicolinate <-> NADPH + H+ + Dihydrodipicolinate  (cytosol)
   Genes: actw:F7P10_34960

Genes: crd:CRES_0728, actw:F7P10_36905, muz:H4N58_09290, actw:F7P10_40380, actw:F7P10_31275, mmar:MODMU_5533, shum:STHU_30120, amyc:CU254_17075, sgo:SGO_0459, nmo:Nmlp_2332, req:REQ_43400, mana:MAMMFC1_02826, msm:MSMEG_4632, bpro:PMF13cell1_04093, sti:Sthe_2225, actw:F7P10_20605, ctm:Cabther_A1999, dfg:B0537_08985, scd:Spica_0930, dgi:Desgi_0526, kim:G3T16_04170, halk:CUU95_12670, kgy:EHF36_10030, actw:F7P10_37025, mmc:Mmcs_4665, dsf:UWK_01734, tcu:Tcur_4867, actw:F7P10_31785, kal:KALB_8494, caer:CSV91_01285, actw:F7P10_27065, noa:BKM31_02150, slau:SLA_1436, actw:F7P10_31265, fre:Franean1_1230, tcu:Tcur_3281, actw:F7P10_37020, actw:F7P10_34960

Subsystem: Lysine biosynthesis